One subsystem of Path2Models BMID000000141951, a genome-scale metabolic model of Lactobacillus plantarum (strain ATCC BAA-793 / NCIMB 8826 / WCFS1): 15 reactions and 20 genes.
The model assigns no subsystems; reactions are grouped by the KEGG pathway of their KEGG reaction, so a group may be only a fragment of its pathway. Arrows are two-way because the pipeline did not curate directions.

reaction | equation | compartment | EC | gene rule | PMID
ATP:L-aspartate 4-phosphotransferase | ATP + L-aspartate(1-) ⇌ 4-phosphonato-L-aspartic acid(2-) + ADP | intracellular | 2.7.2.4 | lp_0979 or lp_2308 | -
L-Aspartate-4-semialdehyde:NADP+ oxidoreductase (phosphorylating) | H(+) + 4-phosphonato-L-aspartic acid(2-) + NADPH ⇌ L-aspartate 4-semialdehyde + NADP(+) + phosphate | intracellular | 1.2.1.11 | lp_1346 or lp_2570 | -
L-Homoserine:NAD+ oxidoreductase | H(+) + NADH(2-) + L-aspartate 4-semialdehyde ⇌ L-homoserine zwitterion + NAD(+) | intracellular | 1.1.1.3 | lp_0571 or lp_2535 | -
L-homoserine:NADP+ oxidoreductase | H(+) + L-aspartate 4-semialdehyde + NADPH ⇌ L-homoserine zwitterion + NADP(+) | intracellular | 1.1.1.3 | lp_0571 or lp_2535 | -
2,3,4,5-Tetrahydrodipicolinate:NADP+ oxidoreductase | H(+) + NADPH + (S)-2,3-dihydrodipicolinate ⇌ (S)-2,3,4,5-tetrahydrodipicolinate(2-) + NADP(+) | intracellular | 1.3.1.26 | lp_1874 | -
2,3,4,5-Tetrahydrodipicolinate:NAD+ oxidoreductase | H(+) + NADH(2-) + (S)-2,3-dihydrodipicolinate ⇌ (S)-2,3,4,5-tetrahydrodipicolinate(2-) + NAD(+) | intracellular | 1.3.1.26 | lp_1874 | -
Succinyl-CoA:2,3,4,5-tetrahydropyridine-2,6-dicarboxylate N-succinyltransferase | H2O + (S)-2,3,4,5-tetrahydrodipicolinate(2-) + succinyl-CoA(5-) ⇌ CoA + L-2-succinylamino-6-oxoheptanedioate(3-) | intracellular | 2.3.1.117 | lp_2264 | -
L-aspartate-4-semialdehyde hydro-lyase [adding pyruvate and cyclizing; (2S,4S)-4-hydroxy-2,3,4,5-tetrahydrodipicolinate-forming] | pyruvate + L-aspartate 4-semialdehyde ⇌ H(+) + H2O + (4S)-4-hydroxy-2,3,4,5-tetrahydro-(2S)-dipicolinate | intracellular | 4.3.3.-, 4.3.3.7 | lp_2123 or lp_2685 | -
UDP-N-acetylmuramoyl-L-alanyl-D-glutamyl-meso-2,6-diaminoheptanedioate:D-alanyl-D-alanine ligase(ADP-forming) | H(+) + UDP-N-acetylmuramoyl-L-alanyl-D-glutamyl-6-carboxy-L-lysyl-D-alanyl-D-alanine + ADP + phosphate ⇌ UDP-N-acetylmuramoyl-L-alanyl-D-gamma-glutamyl-meso-2,6-diaminoheptanedioate(4-) + ATP + D-alanyl-D-alanine | intracellular | 6.3.2.10, 6.3.2.15 | lp_0518 | -
UDP-N-acetylmuramoyl-L-alanyl-D-glutamate:(L)-meso-2,6-diaminoheptanedioate gamma-ligase (ADP-forming) | H(+) + UDP-N-acetylmuramoyl-L-alanyl-D-gamma-glutamyl-meso-2,6-diaminoheptanedioate(4-) + ADP + phosphate ⇌ ATP + meso-2,6-diaminopimelic acid dizwitterion + UDP-N-acetylmuramoyl-L-alanyl-D-glutamate(4-) | intracellular | 6.3.2.13 | lp_0977 or lp_2380 | -
LL-2,6-Diaminoheptanedioate 2-epimerase | (2S,6S)-2,6-diaminopimelic acid dizwitterion ⇌ meso-2,6-diaminopimelic acid dizwitterion | intracellular | 5.1.1.7 | lp_2185 | -
meso-2,6-diaminoheptanedioate carboxy-lyase (L-lysine-forming) | H(+) + meso-2,6-diaminopimelic acid dizwitterion ⇌ CO(2) + L-lysinium(1+) | intracellular | 4.1.1.20 | lp_1713 | -
R04467 | (S)-2-acetamido-6-oxopimelate(2-) + L-glutamate ⇌ N-acetyl-LL-2,6-diaminopimelate(1-) + 2-oxoglutarate | intracellular | 2.6.1.- | lp_1280 or lp_2684 | -
N6-Acetyl-LL-2,6-diaminoheptanedioate amidohydrolase | acetate + (2S,6S)-2,6-diaminopimelic acid dizwitterion ⇌ N-acetyl-LL-2,6-diaminopimelate(1-) + H2O | intracellular | 3.5.1.47 | lp_2263 | -
N-Succinyl-LL-2,6-diaminoheptanedioate amidohydrolase | succinate(2-) + (2S,6S)-2,6-diaminopimelic acid dizwitterion ⇌ N-(3-carboxylatopropionyl)-LL-2,6-diaminopimelate(2-) + H2O | intracellular | 3.5.1.18 | lp_1923 or lp_2855 | -

Subsystem: Lysine biosynthesis